One subsystem of ijo1366_netrxn_irreversible (dmccloskey/SBaaS), a genome-scale metabolic model of Escherichia coli str. K-12 substr. MG1655: 25 reactions and 28 genes.

- D-Glycerate 2-phosphate → Phosphoenolpyruvate + H2O in the cytoplasm. enolase (EC 4.2.1.11), encoded by eno.
- ADP + H+ + Phosphoenolpyruvate → Pyruvate + ATP in the cytoplasm. pyruvate kinase (EC 2.7.1.40), encoded by pykA or pykF.
- NAD+ + Pyruvate + CoA → Acetyl-CoA + CO2 + NADH in the cytoplasm. pyruvate dehydrogenase (EC 1.2.1, 1.2.1.51, 1.2.4.1), encoded by aceE and aceF and lpd.
- H2O + Pyruvate + ATP → 2 H+ + Phosphate + Phosphoenolpyruvate + AMP in the cytoplasm. phosphoenolpyruvate synthase (EC 2.7.9.2), encoded by ppsA.
- Phosphoenolpyruvate + H2O → D-Glycerate 2-phosphate in the cytoplasm. ENO_reverse, encoded by eno.
- D-Glycerate 2-phosphate → 3-Phospho-D-glycerate in the cytoplasm. phosphoglycerate mutase (EC 5.4.2.1, 5.4.2.11, 5.4.2.12), encoded by gpmM or ytjC or gpmA.
- 3-Phospho-D-glycerate + ATP → ADP + 3-Phospho-D-glyceroyl phosphate in the cytoplasm. phosphoglycerate kinase (EC 2.7.2.3), encoded by pgk.
- H+ + NADH + 3-Phospho-D-glyceroyl phosphate → Glyceraldehyde 3-phosphate + NAD+ + Phosphate in the cytoplasm. GAPD_reverse, encoded by gapA.
- Glyceraldehyde 3-phosphate + NAD+ + Phosphate → H+ + NADH + 3-Phospho-D-glyceroyl phosphate in the cytoplasm. glyceraldehyde-3-phosphate dehydrogenase (EC 1.2.1.12, 1.2.1.59), encoded by gapA.
- ADP + 3-Phospho-D-glyceroyl phosphate → 3-Phospho-D-glycerate + ATP in the cytoplasm. PGK_reverse, encoded by pgk.
- 3-Phospho-D-glycerate → D-Glycerate 2-phosphate in the cytoplasm. PGM_reverse, encoded by gpmM or ytjC or gpmA.
- Glyceraldehyde 3-phosphate + Dihydroxyacetone phosphate → D-Fructose 1,6-bisphosphate in the cytoplasm. FBA_reverse, encoded by fbaB or ydjI or fbaA.
- D-Fructose 1,6-bisphosphate → Glyceraldehyde 3-phosphate + Dihydroxyacetone phosphate in the cytoplasm. fructose-bisphosphate aldolase (EC 4.1.2.13), encoded by fbaB or ydjI or fbaA.
- Dihydroxyacetone phosphate → Glyceraldehyde 3-phosphate in the cytoplasm. triose-phosphate isomerase (EC 5.3.1.1), encoded by tpiA.
- Glyceraldehyde 3-phosphate → Dihydroxyacetone phosphate in the cytoplasm. TPI_reverse, encoded by tpiA.
- H2O + D-Fructose 1,6-bisphosphate → D-Fructose 6-phosphate + Phosphate in the cytoplasm. fructose-bisphosphatase (EC 3.1.3.11), encoded by glpX or fbp or yggF.
- D-Fructose 6-phosphate + ATP → ADP + H+ + D-Fructose 1,6-bisphosphate in the cytoplasm. phosphofructokinase (EC 2.7.1.11), encoded by pfkA or pfkB.
- D-Fructose 6-phosphate → D-Glucose 6-phosphate in the cytoplasm. PGI_reverse, encoded by pgi.
- H2O + D-Glucose 6-phosphate → D-Glucose + Phosphate in the cytoplasm. glucose-6-phosphate phosphatase (EC 3.1.3.58, 3.1.3.9), encoded by ybiV.
- D-Glucose + ATP → ADP + H+ + D-Glucose 6-phosphate in the cytoplasm. hexokinase (D-glucose:ATP) (EC 2.7.1.1, 2.7.1.2), encoded by glk.
- D-Glucose 6-phosphate → D-Fructose 6-phosphate in the cytoplasm. glucose-6-phosphate isomerase (EC 5.3.1.9), encoded by pgi.
- Glycogen → branching glycogen in the cytoplasm. 1,4-alpha-glucan branching enzyme (glycogen -> bglycogen) (EC 2.4.1.18), encoded by glgB.
- branching glycogen + Phosphate → D-Glucose 1-phosphate in the cytoplasm. glycogen phosphorylase (EC 2.4.1.1), encoded by malP or glgP.
- branching glycogen → Glycogen in the cytoplasm. glycogen debranching enzyme (bglycogen -> glycogen) (EC 2.4.1.18), encoded by glgX.
- Glycogen + Phosphate → D-Glucose 1-phosphate in the cytoplasm. glycogen phosphorylase, encoded by glgP or malP.

Subsystem: Glycolysis/Gluconeogenesis